One subsystem of 1353.8 (emmamglass/PATHGENN), a genome-scale metabolic model of Enterococcus gallinarum: 4 reactions and 6 genes.
The model file names no subsystems; reactions are grouped by the subsystem or pathway that their identifiers have in BiGG, VMH, KEGG or MetaCyc, so a group may be only a fragment of its pathway.
Identifiers like reh:H16_B1699 are KEGG genes, often of other species, which seem to stand in for this genome's matching genes.

1. 3,4-Dihydroxyphenylglycolaldehyde Reductase, EC 1.1.1.1
   3,4-Dihydroxymandelaldehyde + NADH + H+ ⇌ 3,4-Dihydroxyphenylethyleneglycol + NAD  (cytosol)
   Genes: reh:H16_B1699 or ega:AL523_07520 or ega:AL523_16790 or nzo:SAMEA4504057_0298 or ega:AL523_09665 or lol:LACOL_1047

2. Homogentisate:oxygen 1,2-oxidoreductase (decyclizing), EC 1.13.11.5
   O2 + Homogentisate → 4-Maleylacetoacetate + H+  (cytosol)

3. 4-Maleylacetoacetate cis-trans-isomerase, EC 5.2.1.2
   4-Maleylacetoacetate → Fumarylacetoacetate  (cytosol)

4. Fumarylacetoacetase, EC 3.7.1.2
   Fumarylacetoacetate + H2O → Acetoacetate + H+ + Fumarate  (cytosol)

Genes: reh:H16_B1699, ega:AL523_07520, ega:AL523_16790, nzo:SAMEA4504057_0298, ega:AL523_09665, lol:LACOL_1047

Subsystem: Tyrosine metabolism